ViNE_precursor (diCenzo-GC/ViNE_Reconstruction): Reactions with no subsystem (part 35 of 50)
Organism: an organism or community that the file does not name
8748 reactions and 7012 genes.

- BacteroidIII_cpd00067 + BacteroidIII_cpd00004 + BacteroidIII_cpd11471a → BacteroidIII_cpd00003 + BacteroidIII_cpd11470a in the cytosol. trans-Oct-2-enoyl-ACP reductase VLCFA, encoded by BacteroidIII_smc00005.
- BacteroidIII_cpd00003 + BacteroidIII_cpd00449c ⇌ BacteroidIII_cpd00067 + BacteroidIII_cpd00004 + BacteroidIII_cpd00213 in the cytosol. Dihydrolipoamide dehydrogenase   branched chain amino acid catabolism, encoded by BacteroidIII_smc03204.
- BacteroidIII_cpd00067 + BacteroidIII_cpd00004 + BacteroidIII_cpd11475a → BacteroidIII_cpd00003 + BacteroidIII_cpd11474a in the cytosol. trans-Dec-2-enoyl-ACP reductase VLCFA, encoded by BacteroidIII_smc00005.
- BacteroidIII_cpd00003 + BacteroidIII_cpd00876 ⇌ BacteroidIII_cpd00067 + BacteroidIII_cpd00004 + BacteroidIII_cpd00287 in the cytosol. 3-hydroxyisobutyrate dehydrogenase   2, encoded by BacteroidIII_smb20751.
- BacteroidIII_cpd00067 + BacteroidIII_cpd00004 + BacteroidIII_cpd11469a → BacteroidIII_cpd00003 + BacteroidIII_cpd11468a in the cytosol. trans-Dodec-2-enoyl-ACP reductase VLCFA, encoded by BacteroidIII_smc00005.
- BacteroidIII_cpd00003 + BacteroidIII_cpd02691 ⇌ BacteroidIII_cpd00067 + BacteroidIII_cpd00004 + BacteroidIII_cpd02124 in the cytosol. 3-hydroxymethylbutyryl-CoA hydrolase   2, encoded by BacteroidIII_smb20752.
- BacteroidIII_cpd00067 + BacteroidIII_cpd00004 + BacteroidIII_cpd11467a → BacteroidIII_cpd00003 + BacteroidIII_cpd11466a in the cytosol. trans-Tetradec-2-enoyl-ACP reductase VLCFA, encoded by BacteroidIII_smc00005.
- BacteroidIII_cpd00001 + BacteroidIII_cpd00003 + BacteroidIII_cpd00023 ⇌ BacteroidIII_cpd00067 + BacteroidIII_cpd00004 + BacteroidIII_cpd00024 + BacteroidIII_cpd00013 in the cytosol. L-glutamate dehydrogenase, encoded by BacteroidIII_smc04085 or BacteroidIII_sma0228.
- BacteroidIII_cpd00067 + BacteroidIII_cpd00004 + BacteroidIII_cpd11477a → BacteroidIII_cpd00003 + BacteroidIII_cpd11476a in the cytosol. trans-Hexadec-2-enoyl-ACP reductase VLCFA, encoded by BacteroidIII_smc00005.
- BacteroidIII_cpd00003 + BacteroidIII_cpd00121 ⇌ BacteroidIII_cpd00067 + BacteroidIII_cpd00004 + BacteroidIII_cpd00524 in the cytosol. M-inositol dehydrogenase, encoded by BacteroidIII_smb20899.
- BacteroidIII_cpd00067 + BacteroidIII_cpd00004 + BacteroidIII_cpd11572a → BacteroidIII_cpd00003 + BacteroidIII_cpd15268a in the cytosol. trans-Octadec-2-enoyl-ACP reductase VLCFA, encoded by BacteroidIII_smc00005.
- BacteroidIII_cpd00003 + BacteroidIII_cpd00010 + BacteroidIII_cpd00191 ⇌ BacteroidIII_cpd00004 + BacteroidIII_cpd00011 + BacteroidIII_cpd00022 in the cytosol. 3-Oxopropanoate oxioreductase, encoded by BacteroidIII_smc00781.
- BacteroidIII_cpd00067 + BacteroidIII_cpd00004 + BacteroidIII_cpdVLCFA3 → BacteroidIII_cpd00003 + BacteroidIII_cpdVLCFA4 in the cytosol. trans-C20-2-enoyl-ACP reductase VLCFA, encoded by BacteroidIII_smc00005.
- BacteroidIII_cpd00003 + BacteroidIII_cpd00314 ⇌ BacteroidIII_cpd00067 + BacteroidIII_cpd00004 + BacteroidIII_cpd00082 in the cytosol. D-mannitol dehydrogenase, encoded by BacteroidIII_smc01501.
- BacteroidIII_cpd00067 + BacteroidIII_cpd00004 + BacteroidIII_cpdVLCFA7 → BacteroidIII_cpd00003 + BacteroidIII_cpdVLCFA8 in the cytosol. trans-C22-2-enoyl-ACP reductase VLCFA, encoded by BacteroidIII_smc00005.
- BacteroidIII_cpd00003 + BacteroidIII_cpd00751 ⇌ BacteroidIII_cpd00067 + BacteroidIII_cpd00004 + BacteroidIII_cpd18011 in the cytosol. L-fucose dehydrogenase, encoded by BacteroidIII_smb21109.
- BacteroidIII_cpd00067 + BacteroidIII_cpd00004 + BacteroidIII_cpdVLCFA11 → BacteroidIII_cpd00003 + BacteroidIII_cpdVLCFA12 in the cytosol. trans-C24-2-enoyl-ACP reductase VLCFA, encoded by BacteroidIII_smc00005.
- BacteroidIII_cpd00003 + BacteroidIII_cpd02387 ⇌ BacteroidIII_cpd00067 + BacteroidIII_cpd00004 + BacteroidIII_cpd23713 in the cytosol. 2-keto-3-deoxy-L-fuconate dehydrogenase, encoded by BacteroidIII_smb21111.
- BacteroidIII_cpd00067 + BacteroidIII_cpd00004 + BacteroidIII_cpdVLCFA15 → BacteroidIII_cpd00003 + BacteroidIII_cpdVLCFA16 in the cytosol. trans-C26-2-enoyl-ACP reductase VLCFA, encoded by BacteroidIII_smc00005.
- BacteroidIII_cpd00003 + BacteroidIII_cpd00047 → BacteroidIII_cpd00004 + BacteroidIII_cpd00011 in the cytosol. Formate dehydrogenase (NAD), encoded by BacteroidIII_smc02524 and BacteroidIII_smc02525 and BacteroidIII_smc04444 and BacteroidIII_smc03085 and BacteroidIII_smc03086.
- BacteroidIII_cpd00004 + BacteroidIII_cpd00007 + BacteroidIII_cpd01270 → BacteroidIII_cpd00001 + BacteroidIII_cpd00003 + BacteroidIII_cpd00236 + BacteroidIII_cpd00605 + BacteroidIII_cpd01997 in the cytosol. 5,6-dimethylbenzimidazole synthase, encoded by BacteroidIII_smc00166.
- BacteroidIII_cpd00001 + BacteroidIII_cpd00033 + BacteroidIII_cpd00125 ⇌ BacteroidIII_cpd00054 + BacteroidIII_cpd00087 in the cytosol. Serine hydroxymethyltransferase  SHMT, encoded by BacteroidIII_smc01770.
- BacteroidIII_cpd00022 + BacteroidIII_cpd00054 → BacteroidIII_cpd00010 + BacteroidIII_cpd00722 in the cytosol. serine O-acetyltransferase, encoded by BacteroidIII_smc02113.
- BacteroidIII_cpd00449c + BacteroidIII_cpd00760 ⇌ BacteroidIII_cpd00010 + BacteroidIII_cpd14703 in the cytosol. 3-methyl-2-oxopentanoate dehydrogenase   3, encoded by BacteroidIII_smc03203.
- BacteroidIII_cpd00022 + BacteroidIII_cpd00086 ⇌ BacteroidIII_cpd00010 + BacteroidIII_cpd02124 in the cytosol. Propanoyl-CoA acyltransferase, encoded by BacteroidIII_smc02228.
- BacteroidIII_cpd00002 + BacteroidIII_cpd00010 + BacteroidIII_cpd00308 → BacteroidIII_cpd00012 + BacteroidIII_cpd00018 + BacteroidIII_cpd00070 in the cytosol. Malonyl-CoA synthetase, encoded by BacteroidIII_sma0150.
- BacteroidIII_cpd00067 + BacteroidIII_cpd00002 + BacteroidIII_cpd00834 ⇌ BacteroidIII_cpd00012 + BacteroidIII_cpd00655 in the cytosol. Pantetheine-phosphate adenylyltransferase, encoded by BacteroidIII_smc01209.
- BacteroidIII_cpd00067 + BacteroidIII_cpd00002 + BacteroidIII_cpd00873 ⇌ BacteroidIII_cpd00012 + BacteroidIII_cpd00638 in the cytosol. Nicotinate-nucleotide adenylyltransferase, encoded by BacteroidIII_smc03778.
- BacteroidIII_cpd00001 + BacteroidIII_cpd00350 + BacteroidIII_cpd00028 ⇌ BacteroidIII_cpd00012 + BacteroidIII_cpd11313 in the cytosol. Protoheme IX farnesyltransferase, encoded by BacteroidIII_smc00450.
- BacteroidIII_cpd00012 + BacteroidIII_cpd00873 ⇌ BacteroidIII_cpd00067 + BacteroidIII_cpd00103 + BacteroidIII_cpd00218 in the cytosol. Nicotinate phosphoribosyltransferase, encoded by BacteroidIII_smc02276.
- BacteroidIII_cpd00067 + BacteroidIII_cpd03187 → BacteroidIII_cpd00011 + BacteroidIII_cpd00024 in the cytosol. Isocitrate dehydrogenase  reaction 2, encoded by BacteroidIII_smc00480.
- BacteroidIII_cpd00067 + BacteroidIII_cpd00242 ⇌ BacteroidIII_cpd00001 + BacteroidIII_cpd00011 in the cytosol. Carbonic acid hydrolyase, encoded by BacteroidIII_smc04083.
- BacteroidIII_cpd00858 ⇌ BacteroidIII_cpd00067 + BacteroidIII_cpd00001 + BacteroidIII_cpd02431 in the cytosol. L-Glutamate-5-semialdehyde dehydratase, encoded by BacteroidIII_Spontaneous_1.
- BacteroidIII_cpd00001 + BacteroidIII_cpd02698 ⇌ BacteroidIII_cpd00036 + BacteroidIII_cpd00504 in the cytosol. Succinyl-diaminopimelate desuccinylase, encoded by BacteroidIII_smc01096.
- BacteroidIII_cpd00067 + BacteroidIII_cpd00036 + BacteroidIII_cpd00015 ⇌ BacteroidIII_cpd00106 + BacteroidIII_cpd00982 in the cytosol. Succinate dehydrogenase, encoded by BacteroidIII_smc02466 and BacteroidIII_smc02465 and BacteroidIII_smc02464 and BacteroidIII_smc02463.
- BacteroidIII_cpd02152 ⇌ BacteroidIII_cpd00106 + BacteroidIII_cpd00051 in the cytosol. Argininosuccinate lyase, encoded by BacteroidIII_smc00725 or BacteroidIII_smb21094.
- BacteroidIII_cpd00002 + BacteroidIII_cpd00051 + BacteroidIII_cpd11907 → BacteroidIII_cpd00012 + BacteroidIII_cpd00018 + BacteroidIII_cpd12036 in the cytosol. L-Arginyl-tRNA(Arg) synthetase, encoded by BacteroidIII_smc02073.
- BacteroidIII_cpd00067 + BacteroidIII_cpd00038 + BacteroidIII_cpd03919 ⇌ BacteroidIII_cpd00012 + BacteroidIII_cpd03920 in the cytosol. Adenosylcobinamide-phosphate guanylyltransferase, encoded by BacteroidIII_smc04305.
- BacteroidIII_cpd00067 + BacteroidIII_cpd00052 + BacteroidIII_cpd08286 ⇌ BacteroidIII_cpd00012 + BacteroidIII_cpd08287 in the cytosol. MEP cytidylyltransferase, encoded by BacteroidIII_smc01040.
- 5 BacteroidIII_cpd00113 + BacteroidIII_cpd00350 ⇌ 5 BacteroidIII_cpd00012 + BacteroidIII_cpd02557 in the cytosol. Octaprenyl-diphosphate synthase, encoded by BacteroidIII_smc00860.
- BacteroidIII_cpd00001 + BacteroidIII_cpd00012 → BacteroidIII_cpd00067 + 2 BacteroidIII_cpd00009 in the cytosol. Pyrophosphate phosphohydrolase, encoded by BacteroidIII_smc03239.
- BacteroidIII_cpd00061 + BacteroidIII_cpd00037 ⇌ BacteroidIII_cpd00009 + BacteroidIII_cpd02820 in the cytosol. UDP-N-acetylglucosamine 1-carboxyvinyltransferase, encoded by BacteroidIII_smc02305.
- BacteroidIII_cpd00001 + BacteroidIII_cpd00061 + BacteroidIII_cpdEPSi10 ⇌ BacteroidIII_cpd00067 + BacteroidIII_cpd00009 + BacteroidIII_cpdEPSi11 in the cytosol. EPS1 Pyruvyltransferase, encoded by BacteroidIII_smb20949.
- BacteroidIII_cpd00067 + BacteroidIII_cpd00031 + BacteroidIII_cpd00485 ⇌ BacteroidIII_cpd00009 + BacteroidIII_cpd00083 in the cytosol. Mannose-1-phosphate guanylyltransferase, encoded by BacteroidIII_smb21082.
- BacteroidIII_cpd02882 + BacteroidIII_cpd11225 ⇌ BacteroidIII_cpd00067 + 2 BacteroidIII_cpd00001 + BacteroidIII_cpd00009 + BacteroidIII_cpd02656 in the cytosol. 6,7-dimethyl-8-ribityllumazine synthase, encoded by BacteroidIII_smc01609 or BacteroidIII_smc01777.
- BacteroidIII_cpd00001 + BacteroidIII_cpd00809 → BacteroidIII_cpd00009 + BacteroidIII_cpd00161 in the cytosol. Threonine synthase, encoded by BacteroidIII_smc00077.
- BacteroidIII_cpd00001 + BacteroidIII_cpdRIB1P ⇌ BacteroidIII_cpd00009 + BacteroidIII_cpd00258 in the cytosol. D-ribulose 1-phosphate phosphatase, encoded by BacteroidIII_smc01617.
- BacteroidIII_cpd00001 + BacteroidIII_cpd00294 ⇌ BacteroidIII_cpd00009 + BacteroidIII_cpd00438 in the cytosol. dAMP phosphatase, encoded by BacteroidIII_smc04018 and BacteroidIII_smc02063.
- BacteroidIII_cpd00009 + BacteroidIII_cpd03279 ⇌ BacteroidIII_cpd00509 + BacteroidIII_cpd00226 in the cytosol. Deoxyinosine ribosyltransferase, encoded by BacteroidIII_smc04123.
- BacteroidIII_cpd00001 + BacteroidIII_cpd00003 + BacteroidIII_cpd00226 ⇌ BacteroidIII_cpd00067 + BacteroidIII_cpd00004 + BacteroidIII_cpd00309 in the cytosol. Hypoxanthine dehydrogenase, encoded by (BacteroidIII_smb21286 or BacteroidIII_smb21011) and (BacteroidIII_smb21287 or BacteroidIII_smb20846).
- BacteroidIII_cpd00004 + BacteroidIII_cpd08301 → BacteroidIII_cpd00001 + BacteroidIII_cpd00003 + BacteroidIII_cpd08615 in the cytosol. MECDPDH, encoded by BacteroidIII_smc03888.
- BacteroidIII_cpd00001 + BacteroidIII_cpd01775 → BacteroidIII_cpd00067 + BacteroidIII_cpd00012 + BacteroidIII_cpd01777 in the cytosol. Phosphoribosyl-ATP pyrophosphatase, encoded by BacteroidIII_smc02568.
- BacteroidIII_cpd00067 + BacteroidIII_cpd00002 + BacteroidIII_cpd00029 ⇌ BacteroidIII_cpd00012 + BacteroidIII_cpd03566 in the cytosol. Acetyl-CoA ligase - 1, encoded by BacteroidIII_smc04093.
- BacteroidIII_cpd00001 + BacteroidIII_cpd00002 + BacteroidIII_cpd00038 + BacteroidIII_cpd00048 ⇌ BacteroidIII_cpd00009 + BacteroidIII_cpd00012 + BacteroidIII_cpd00031 + BacteroidIII_cpd00193b in the cytosol. Sulfate adenyltransferase for Nod Factor, encoded by BacteroidIII_sma0855 or BacteroidIII_smb21223.
- BacteroidIII_cpd00009 + BacteroidIII_cpd00438 ⇌ BacteroidIII_cpd00509 + BacteroidIII_cpd00128 in the cytosol. Deoxyadenosine ribosyltransferase, encoded by BacteroidIII_smc04123.
- BacteroidIII_cpd00067 + BacteroidIII_cpd00001 + BacteroidIII_cpd00128 → BacteroidIII_cpd00013 + BacteroidIII_cpd00226 in the cytosol. Adenine deaminase, encoded by BacteroidIII_sma1718 or BacteroidIII_smc01533 or BacteroidIII_smb21278 or BacteroidIII_sma1715.
- BacteroidIII_cpd00002 + BacteroidIII_cpd00023 + BacteroidIII_cpd00013 → BacteroidIII_cpd00067 + BacteroidIII_cpd00009 + BacteroidIII_cpd00008 + BacteroidIII_cpd00053 in the cytosol. Glutamine synthetase, encoded by BacteroidIII_smc00948 or BacteroidIII_smb20745.
- BacteroidIII_cpd00009 + BacteroidIII_cpd00182 ⇌ BacteroidIII_cpd00475 + BacteroidIII_cpd00128 in the cytosol. Adenosine ribosyltransferase, encoded by BacteroidIII_smc04123.
- BacteroidIII_cpd00103 + BacteroidIII_cpd00128 → BacteroidIII_cpd00012 + BacteroidIII_cpd00018 in the cytosol. AMP phosphoribosyltransferase, encoded by BacteroidIII_smc02698.
- BacteroidIII_cpd00001 [cytosol] + BacteroidIII_cpd00012 [cytosol] → 2 BacteroidIII_cpd00009 [cytosol] + BacteroidIII_cpd00067 [compartment p]. pyrophosphate-energized proton pump, encoded by BacteroidIII_smc01780.
- BacteroidIII_cpd00009 + BacteroidIII_cpd00246 ⇌ BacteroidIII_cpd00475 + BacteroidIII_cpd00226 in the cytosol. Inosine ribosyltransferase, encoded by BacteroidIII_smc04123.
- BacteroidIII_cpd00103 + BacteroidIII_cpd00226 → BacteroidIII_cpd00012 + BacteroidIII_cpd00114 in the cytosol. IMP pyrophosphate phosphoribosyltransferase, encoded by BacteroidIII_smc00719.
- BacteroidIII_cpd00072 + BacteroidIII_cpd00012 ⇌ BacteroidIII_cpd00067 + BacteroidIII_cpd00009 + BacteroidIII_cpd00290 in the cytosol. Pyrophosphate D fructose 6 phosphate 1 phosphotransferase, encoded by BacteroidIII_smc01852.
- BacteroidIII_cpd00009 + BacteroidIII_cpd00277 ⇌ BacteroidIII_cpd00509 + BacteroidIII_cpd00207 in the cytosol. Deoxyguanosine ribosyltransferase, encoded by BacteroidIII_smc04123.
- BacteroidIII_cpd00067 + BacteroidIII_cpd00001 + BacteroidIII_cpd00207 → BacteroidIII_cpd00013 + BacteroidIII_cpd00309 in the cytosol. Guanine deaminase, encoded by BacteroidIII_smb20849 or BacteroidIII_smb21293.
- BacteroidIII_cpd00013 + BacteroidIII_cpd00216 → BacteroidIII_cpd00067 + BacteroidIII_cpd00001 + BacteroidIII_cpd00020 + BacteroidIII_cpd00093 in the cytosol. Anthranilate synthase, encoded by BacteroidIII_smc02725.
- BacteroidIII_cpd00001 + BacteroidIII_cpd01777 ⇌ BacteroidIII_cpd02979 in the cytosol. Phosphoribosyl-AMP cyclohydrolase, encoded by BacteroidIII_smc01004.
- BacteroidIII_cpd02979 ⇌ BacteroidIII_cpd02991 in the cytosol. Phosphoribosylformimino-5-aminoimidazole carboxamide ribotide isomerase, encoded by BacteroidIII_smc02570.
- BacteroidIII_cpd00053 + BacteroidIII_cpd02991 → BacteroidIII_cpd00067 + BacteroidIII_cpd00023 + BacteroidIII_cpd02843 + BacteroidIII_cpd02851 in the cytosol. imidazole glycerol phosphate, encoded by BacteroidIII_smc02569 and BacteroidIII_smc02572.
- BacteroidIII_cpd00024 + BacteroidIII_cpd00738 ⇌ BacteroidIII_cpd02069 + BacteroidIII_cpd00023 in the cytosol. Phosphoserine aminotransferase, encoded by BacteroidIII_smc00640.
- BacteroidIII_cpd00022 + BacteroidIII_cpd00023 → BacteroidIII_cpd00067 + BacteroidIII_cpd00010 + BacteroidIII_cpd00477 in the cytosol. L-glutamate N-acetyltransferase, encoded by BacteroidIII_Unknown_1.
- BacteroidIII_cpd00002 + BacteroidIII_cpd00010 + BacteroidIII_cpd00214 → BacteroidIII_cpd00012 + BacteroidIII_cpd00018 + BacteroidIII_cpd00134 in the cytosol. Hexadecanate CoA ligase, encoded by BacteroidIII_smc02162.
- BacteroidIII_cpd00067 [cytosol] + BacteroidIII_cpd00012 [cytosol] → BacteroidIII_cpd00067 [compartment p] + BacteroidIII_cpd00012 [extracellular space]. biphosphate ABC transporter permease protein, encoded by BacteroidIII_smc00827 or BacteroidIII_smc02861.
- 0.25 NoduleIII_ATP [C] + BacteroidIII_cpd00012 [extracellular space] → 0.25 NoduleIII_PROTON [C] + 0.25 NoduleIII_Pi [C] + 0.25 NoduleIII_ADP [C] + NoduleIII_PPI [C]. EXCT rev MNXM11, no gene assigned.
- 3 NoduleIII_PROTON [M] + NoduleIII_PPI [M] ⇌ 3 NoduleIII_PROTON [C] + NoduleIII_PPI [C]. TMC PPI, no gene assigned.
- 2 NoduleIII_PROTON [compartment X] + NoduleIII_PPI [compartment X] ⇌ 2 NoduleIII_PROTON [C] + NoduleIII_PPI [C]. TXC PPi, no gene assigned.
- NoduleIII_OXALACETIC_ACID + NoduleIII_PPI → NoduleIII_Pi + NoduleIII_CARBON-DIOXIDE + NoduleIII_PHOSPHO-ENOL-PYRUVATE in the C. phosphoenolpyruvate carboxykinase (diphosphate), encoded by NoduleIII_MtrunA17Chr1g0148101 or NoduleIII_MtrunA17Chr7g0238121 or NoduleIII_MtrunA17Chr3g0141011 or NoduleIII_MtrunA17Chr2g0315891 or NoduleIII_MtrunA17Chr8g0366821 or NoduleIII_MtrunA17Chr4g0041131 or NoduleIII_MtrunA17Chr1g0198921 or NoduleIII_MtrunA17Chr8g0360571 or NoduleIII_MtrunA17Chr0c01g0489521 or NoduleIII_MtrunA17Chr2g0325821 or NoduleIII_MtrunA17Chr5g0411471.
- NoduleIII_CARBON-DIOXIDE [C] ⇌ NoduleIII_CARBON-DIOXIDE [R]. TCR CO2, no gene assigned.
- NoduleIII_CARBON-DIOXIDE [H] ⇌ NoduleIII_CARBON-DIOXIDE [C]. THC CO2, no gene assigned.
- NoduleIII_CARBON-DIOXIDE [M] ⇌ NoduleIII_CARBON-DIOXIDE [C]. TMC CO2, no gene assigned.
- NoduleIII_CARBON-DIOXIDE [compartment X] ⇌ NoduleIII_CARBON-DIOXIDE [C]. TXC CO2, no gene assigned.
- NoduleIII_PROTON + NoduleIII_D-METHYL-MALONYL-COA ⇌ NoduleIII_CARBON-DIOXIDE + NoduleIII_PROPIONYL-COA in the C. methylmalonyl-CoA decarboxylase, encoded by NoduleIII_MtrunA17Chr3g0080991.
- NoduleIII_CARBON-DIOXIDE [C] → BacteroidIII_cpd00011 [extracellular space]. EXCT for MNXM13, no gene assigned.
- BacteroidIII_cpd00011 [extracellular space] ⇌ BacteroidIII_cpd00011 [cytosol]. CO2 (carbon dioxide) transport via diffusion, encoded by BacteroidIII_Spontaneous_5.
- BacteroidIII_cpd00067 + BacteroidIII_cpd00070 ⇌ BacteroidIII_cpd00011 + BacteroidIII_cpd00022 in the cytosol. Malonyl-CoA carboxy-lyase, encoded by BacteroidIII_sma0151.
- BacteroidIII_cpd00001 + BacteroidIII_cpd00011 + BacteroidIII_cpd00871 ⇌ 2 BacteroidIII_cpd00067 + 2 BacteroidIII_cpd00169 in the cytosol. 3-phospho-D-glycerate carboxy-lyase, encoded by BacteroidIII_smb20197 and BacteroidIII_smb20198.
- BacteroidIII_cpd00067 + BacteroidIII_cpd00056 + BacteroidIII_cpd00024 → BacteroidIII_cpd00011 + BacteroidIII_cpd03189 in the cytosol. 2-oxoglutarate dehydrogenase E1 component   reaction 1, encoded by BacteroidIII_smc02482.
- BacteroidIII_cpd00067 + BacteroidIII_cpd02095 ⇌ BacteroidIII_cpd00011 + BacteroidIII_cpd00726 in the cytosol. Diaminobutyrate decarboxylase, encoded by BacteroidIII_sma2402.
- BacteroidIII_cpd00003 + BacteroidIII_cpd00033 + BacteroidIII_cpd00087 ⇌ BacteroidIII_cpd00004 + BacteroidIII_cpd00011 + BacteroidIII_cpd00125 + BacteroidIII_cpd00013 in the cytosol. glycine synthase, encoded by BacteroidIII_sma2145.
- BacteroidIII_cpd00067 + BacteroidIII_cpd00004 + BacteroidIII_cpd08615 → BacteroidIII_cpd00001 + BacteroidIII_cpd00003 + BacteroidIII_cpd00202 in the cytosol. 1-hydroxy-2-methyl-2-E-butenyl-4-diphosphate reductase, encoded by BacteroidIII_smc00016.
- BacteroidIII_cpd00001 + BacteroidIII_cpd00807 → BacteroidIII_cpd00009 + BacteroidIII_cpd00641 in the cytosol. L-Histidinol-phosphate phosphohydrolase, encoded by BacteroidIII_smc04042.
- BacteroidIII_cpd00009 + BacteroidIII_cpd00311 ⇌ BacteroidIII_cpd00475 + BacteroidIII_cpd00207 in the cytosol. Guanosine ribosyltransferase, encoded by BacteroidIII_smc04123.
- BacteroidIII_cpd00103 + BacteroidIII_cpd00207 → BacteroidIII_cpd00012 + BacteroidIII_cpd00126 in the cytosol. GMP phosphoribosyltransferase, encoded by BacteroidIII_smc00945.
- BacteroidIII_cpd00067 + BacteroidIII_cpd03423 + BacteroidIII_cpd03920 ⇌ BacteroidIII_cpd00126 + BacteroidIII_cpd00166 in the cytosol. Cobalamin synthase, encoded by BacteroidIII_smc04215.
- BacteroidIII_cpd00001 + BacteroidIII_cpd00126 → BacteroidIII_cpd00009 + BacteroidIII_cpd00311 in the cytosol. GMP phosphatase, encoded by BacteroidIII_smc04018 and BacteroidIII_smc02063.
- BacteroidIII_cpd00009 + BacteroidIII_cpd01217 ⇌ BacteroidIII_cpd00475 + BacteroidIII_cpd00309 in the cytosol. Xanthosine ribosyltransferase, encoded by BacteroidIII_smc04123.
- BacteroidIII_cpd00103 + BacteroidIII_cpd00309 → BacteroidIII_cpd00012 + BacteroidIII_cpd00497 in the cytosol. XMP phosphoribosyltransferase, encoded by BacteroidIII_smc00945.
- BacteroidIII_cpd00001 + BacteroidIII_cpd00002 + BacteroidIII_cpd00053 + BacteroidIII_cpd00497 → 2 BacteroidIII_cpd00067 + BacteroidIII_cpd00023 + BacteroidIII_cpd00012 + BacteroidIII_cpd00018 + BacteroidIII_cpd00126 in the cytosol. GMP synthase, encoded by BacteroidIII_smc00394.
- BacteroidIII_cpd00001 + BacteroidIII_cpd00018 ⇌ BacteroidIII_cpd00101 + BacteroidIII_cpd00128 in the cytosol. AMP phosphoribohydrolase, encoded by BacteroidIII_smc02386.
- BacteroidIII_cpd00101 ⇌ BacteroidIII_cpd00171 in the cytosol. Ribose-5-phosphate isomerase, encoded by BacteroidIII_smc00152.
- BacteroidIII_cpd00171 ⇌ BacteroidIII_cpd00198 in the cytosol. Ribulose-5-phosphate epimerase, encoded by BacteroidIII_smc00511 or BacteroidIII_smb20195.
- BacteroidIII_cpd00102 + BacteroidIII_cpd00238 ⇌ BacteroidIII_cpd00101 + BacteroidIII_cpd00198 in the cytosol. Transketolase   ribose-5-phosphate xylulose-5-phosphate, encoded by BacteroidIII_smc03978 or BacteroidIII_smb20200.
- BacteroidIII_cpd00475 ⇌ BacteroidIII_cpd00101 in the cytosol. D-Ribose-1 5-phosphomutase, encoded by BacteroidIII_smc04119.
- BacteroidIII_cpd00072 + BacteroidIII_cpd00102 ⇌ BacteroidIII_cpd00198 + BacteroidIII_cpd00236 in the cytosol. Transketolase   erythrose-4-phosphate xylulose-5-phosphate, encoded by BacteroidIII_smc03978 or BacteroidIII_smb20200.
- BacteroidIII_cpd00009 + BacteroidIII_cpd00198 → BacteroidIII_cpd00001 + BacteroidIII_cpd00102 + BacteroidIII_cpd00196 in the cytosol. D Xylulose 5 phosphate D glyceraldehyde 3 phosphate lyase, encoded by BacteroidIII_sma1084 or BacteroidIII_smc04146.
- BacteroidIII_cpd00001 + BacteroidIII_cpd00061 + BacteroidIII_cpd00236 → BacteroidIII_cpd00009 + BacteroidIII_cpd02857 in the cytosol. DAHP synthetase, encoded by BacteroidIII_smc00155.
- BacteroidIII_cpd00001 + BacteroidIII_cpd00061 + BacteroidIII_cpdEPSIIi3 ⇌ BacteroidIII_cpd00009 + BacteroidIII_cpdESPII in the cytosol. EPSII pyruvylation, encoded by BacteroidIII_BacteroidIII_Unknown_33.
- BacteroidIII_cpd00020 + BacteroidIII_cpd00009 + BacteroidIII_cpd00002 → BacteroidIII_cpd00067 + BacteroidIII_cpd00061 + BacteroidIII_cpd00012 + BacteroidIII_cpd00018 in the cytosol. ATP pyruvate orthophosphate phosphotransferase, encoded by BacteroidIII_smc00025.
- BacteroidIII_cpd00001 + BacteroidIII_cpd00018 → BacteroidIII_cpd00009 + BacteroidIII_cpd00182 in the cytosol. AMP phosphatase, encoded by BacteroidIII_smc04018 and BacteroidIII_smc02063.
- BacteroidIII_cpd00009 + BacteroidIII_cpd00022 ⇌ BacteroidIII_cpd00010 + BacteroidIII_cpd00196 in the cytosol. Acetyl CoA orthophosphate acetyltransferase, encoded by BacteroidIII_smb21532.
- BacteroidIII_cpd00022 + BacteroidIII_cpd01695 ⇌ BacteroidIII_cpd00010 + BacteroidIII_cpd03114 in the cytosol. 3-Oxohexadecanoyl-CoA cleavage, encoded by BacteroidIII_smc02228.
- BacteroidIII_cpd00022 + BacteroidIII_cpd01260 ⇌ BacteroidIII_cpd00010 + BacteroidIII_cpd12689 in the cytosol. 3-Oxotetradecanoyl-CoA cleavage, encoded by BacteroidIII_smc02228.
- BacteroidIII_cpd00022 + BacteroidIII_cpd03128 ⇌ BacteroidIII_cpd00010 + BacteroidIII_cpd03117 in the cytosol. 3-Oxododecanoyl-CoA cleavage, encoded by BacteroidIII_smc02228.
- BacteroidIII_cpd00022 + BacteroidIII_cpd01335 ⇌ BacteroidIII_cpd00010 + BacteroidIII_cpd03119 in the cytosol. 3-Oxodecanoyl-CoA cleavage, encoded by BacteroidIII_smc02228.
- BacteroidIII_cpd00022 + BacteroidIII_cpd03124 ⇌ BacteroidIII_cpd00010 + BacteroidIII_cpd03121 in the cytosol. 3-Oxooctanoyl-CoA cleavage, encoded by BacteroidIII_smc02228.
- BacteroidIII_cpd00022 + BacteroidIII_cpd00120 ⇌ BacteroidIII_cpd00010 + BacteroidIII_cpd03123 in the cytosol. 3-Oxohexanoyl-CoA cleavage, encoded by BacteroidIII_smc02228.
- BacteroidIII_cpd00022 + BacteroidIII_cpdEPSIIi2 ⇌ BacteroidIII_cpd00010 + BacteroidIII_cpdEPSIIi3 in the cytosol. EPSII acetylation, encoded by BacteroidIII_BacteroidIII_Unknown_32.
- BacteroidIII_cpd00022 + BacteroidIII_cpdRHBC1 ⇌ BacteroidIII_cpd00010 + BacteroidIII_cpdRHBC2 in the cytosol. N4-hydroxy-1-aminopropane O-acetyltransferase, encoded by BacteroidIII_sma2406.
- BacteroidIII_cpd00022 + BacteroidIII_cpdNFIM6 ⇌ BacteroidIII_cpd00067 + BacteroidIII_cpd00010 + BacteroidIII_cpdNFIM7 in the cytosol. Nod factor acetyltransferase, encoded by BacteroidIII_sma0772.
- BacteroidIII_cpd00022 + BacteroidIII_cpd00033 ⇌ BacteroidIII_cpd00010 + BacteroidIII_cpd02211 in the cytosol. Succinyl CoA glycine C succinyl transferasedecarboxylating, encoded by BacteroidIII_smc01565.
- BacteroidIII_cpd00009 + BacteroidIII_cpd00086 ⇌ BacteroidIII_cpd00010 + BacteroidIII_cpd01844 in the cytosol. acetyl CoA phosphate acetyltransferase, encoded by BacteroidIII_smb21532.
- BacteroidIII_cpd00003 + BacteroidIII_cpd00161 ⇌ BacteroidIII_cpd00067 + BacteroidIII_cpd00004 + BacteroidIII_cpd02211 in the cytosol. L Threonine NAD oxidoreductase, encoded by BacteroidIII_smc01564.
- 4.5 BacteroidIII_cpd00067 [cytosol] + BacteroidIII_cpd00004 [cytosol] + BacteroidIII_cpd15560 [cytosol] → BacteroidIII_cpd00003 [cytosol] + 3.5 BacteroidIII_cpd00067 [compartment p] + BacteroidIII_cpd15561 [cytosol]. NADH dehydrogenase   Complex I, encoded by BacteroidIII_smc01912 and BacteroidIII_smc01913 and BacteroidIII_smc01914 and BacteroidIII_smc01915 and BacteroidIII_smc01917 and BacteroidIII_smc01918 and BacteroidIII_smc01920 and BacteroidIII_smc01921 and BacteroidIII_smc01922 and BacteroidIII_smc01923 and BacteroidIII_smc01924 and BacteroidIII_smc01925 and BacteroidIII_smc01926 and BacteroidIII_smc01927.
- BacteroidIII_cpd00005 + BacteroidIII_cpd00003 ⇌ BacteroidIII_cpd00006 + BacteroidIII_cpd00004 in the cytosol. NADPH NAD transhydrogenase, encoded by BacteroidIII_smc03950 and BacteroidIII_smc03939 and BacteroidIII_smc03938.
- BacteroidIII_cpd00003 + BacteroidIII_cpd09879 ⇌ BacteroidIII_cpd00067 + BacteroidIII_cpd00004 + BacteroidIII_cpd00759 in the cytosol. S-(hydroxymethyl)glutathione dehydrogenase, encoded by BacteroidIII_smb20170.
- BacteroidIII_cpd00067 + BacteroidIII_cpd00004 + BacteroidIII_cpd00007 + BacteroidIII_cpd07061 ⇌ BacteroidIII_cpd00001 + BacteroidIII_cpd00003 + BacteroidIII_cpd00055 + BacteroidIII_cpdNMLP in the cytosol. Stachydrine N-demethylation, encoded by BacteroidIII_sma0751 and BacteroidIII_sma0752 and BacteroidIII_sma0753.
- BacteroidIII_cpd00001 + BacteroidIII_cpd00822 → BacteroidIII_cpd00067 + BacteroidIII_cpd00036 + BacteroidIII_cpd00013 + BacteroidIII_cpd00094 in the cytosol. O-Acetyl-L-homoserine succinate-lyase, encoded by BacteroidIII_smc02595 or BacteroidIII_smc01976.
- BacteroidIII_cpd00002 + BacteroidIII_cpd00013 + BacteroidIII_cpd00638 → BacteroidIII_cpd00067 + BacteroidIII_cpd00003 + BacteroidIII_cpd00012 + BacteroidIII_cpd00018 in the cytosol. NAD+ synthase, encoded by BacteroidIII_smc00161.
- BacteroidIII_cpd00001 + BacteroidIII_cpd00003 + BacteroidIII_cpd11341 ⇌ 2 BacteroidIII_cpd00067 + BacteroidIII_cpd00004 + BacteroidIII_cpd11408 in the cytosol. gamma-glutamyl-gamma-aminobutyraldehyde dehydrogenase, encoded by BacteroidIII_smc01971.
- 5 BacteroidIII_cpd00067 + 3 BacteroidIII_cpd00004 + BacteroidIII_cpd00075 → 2 BacteroidIII_cpd00001 + 3 BacteroidIII_cpd00003 + BacteroidIII_cpd00013 in the cytosol. Nitrite reductase   NH3, encoded by BacteroidIII_smb20985 and BacteroidIII_smb20984.
- BacteroidIII_cpd00001 + BacteroidIII_cpd00022 + BacteroidIII_cpd00123 → BacteroidIII_cpd00067 + BacteroidIII_cpd00010 + BacteroidIII_cpd01646 in the cytosol. 2-isopropylmalate synthase, encoded by BacteroidIII_smc02717.
- BacteroidIII_cpd00067 + BacteroidIII_cpd00516 → BacteroidIII_cpd00011 + BacteroidIII_cpd00039 in the cytosol. Diaminopimelate decarboxylase (DAP decarboxylate), encoded by BacteroidIII_smc00723.
- BacteroidIII_cpd00002 + BacteroidIII_cpd00039 + BacteroidIII_cpd11917 → BacteroidIII_cpd00012 + BacteroidIII_cpd00018 + BacteroidIII_cpd01326 in the cytosol. L-Lysyl-tRNA(Lys) synthetase, encoded by BacteroidIII_smc03173.
- 4.2 BacteroidIII_cpd00002 + 19930 BacteroidIII_cpd00038 + 1197 BacteroidIII_cpd11770 + 730 BacteroidIII_cpd12036 + 529 BacteroidIII_cpd12226 + 263 BacteroidIII_cpd12313 + 93 BacteroidIII_cpd12255 + 289 BacteroidIII_cpd12060 + 843 BacteroidIII_cpd12100 + 546 BacteroidIII_cpd12256 + 1015 BacteroidIII_cpd12003 + 319 BacteroidIII_cpd01326 + 213 BacteroidIII_cpd12105 + 30 BacteroidIII_cpd12285 + 393 BacteroidIII_cpd12335 + 501 BacteroidIII_cpd12164 + 578 BacteroidIII_cpd12132 + 513 BacteroidIII_cpd12229 + 138 BacteroidIII_cpd12336 + 228 BacteroidIII_cpd12194 + 755 BacteroidIII_cpd12133 + 582 BacteroidIII_cpd12227 + 210 BacteroidIII_cpd12228 → 9964 BacteroidIII_cpd00001 + 19934.2 BacteroidIII_cpd00009 + 4.2 BacteroidIII_cpd00008 + 19930 BacteroidIII_cpd00031 + 1197 BacteroidIII_cpd11906 + 730 BacteroidIII_cpd11907 + 529 BacteroidIII_cpd11909 + 263 BacteroidIII_cpd11908 + 93 BacteroidIII_cpd11910 + 289 BacteroidIII_cpd11911 + 843 BacteroidIII_cpd11913 + 546 BacteroidIII_cpd11915 + 1015 BacteroidIII_cpd11916 + 319 BacteroidIII_cpd11917 + 243 BacteroidIII_cpd11918 + 393 BacteroidIII_cpd11919 + 501 BacteroidIII_cpd11920 + 578 BacteroidIII_cpd11921 + 513 BacteroidIII_cpd11922 + 138 BacteroidIII_cpd11923 + 228 BacteroidIII_cpd11751 + 755 BacteroidIII_cpd11924 + 582 BacteroidIII_cpd11912 + 210 BacteroidIII_cpd11914 + BacteroidIII_cpdProFM in the cytosol. Ribosome biogenesis, tRNA modification, protein translation, encoded by BacteroidIII_smc00323 and BacteroidIII_smc00335 and BacteroidIII_smc00363 and BacteroidIII_smc00364 and BacteroidIII_smc01152 and BacteroidIII_smc04434 and (BacteroidIII_smc00565) and BacteroidIII_smc00567 and BacteroidIII_smc00568 and BacteroidIII_smc01803 and BacteroidIII_smc01804 and BacteroidIII_smc01369 and BacteroidIII_smc01321 and BacteroidIII_smc01320 and BacteroidIII_smc01319 and BacteroidIII_smc01318 and BacteroidIII_smc01314 and BacteroidIII_smc01313 and BacteroidIII_smc01310 and BacteroidIII_smc01309 and BacteroidIII_smc01308 and BacteroidIII_smc01307 and BacteroidIII_smc01306 and BacteroidIII_smc01305 and BacteroidIII_smc01304 and BacteroidIII_smc01303 and BacteroidIII_smc01302 and BacteroidIII_smc01301 and BacteroidIII_smc01300 and BacteroidIII_smc01299 and BacteroidIII_smc01298 and BacteroidIII_smc01297 and BacteroidIII_smc01296 and BacteroidIII_smc01295 and BacteroidIII_smc01294 and BacteroidIII_smc01293 and BacteroidIII_smc01292 and BacteroidIII_smc01291 and BacteroidIII_smc01290 and BacteroidIII_smc01287 and BacteroidIII_smc01286 and BacteroidIII_smc01283 and BacteroidIII_smc02101 and BacteroidIII_smc00485 and BacteroidIII_smc03934 and BacteroidIII_smc02692 and BacteroidIII_smc00704 and BacteroidIII_smc03990 and BacteroidIII_smc04003 and BacteroidIII_smc03770 and BacteroidIII_smc03772 and BacteroidIII_smc03859 and BacteroidIII_smc03863 and BacteroidIII_smc03881 and BacteroidIII_smb20995 and BacteroidIII_smc01722 and BacteroidIII_smc02651 and BacteroidIII_smc02098 and BacteroidIII_smc02310 and BacteroidIII_smc02914 and BacteroidIII_smc00362 and BacteroidIII_smc02436 and BacteroidIII_smc02100 and BacteroidIII_smc01312 and (BacteroidIII_smc01311 or BacteroidIII_smc01326) and BacteroidIII_smc02405 and (BacteroidIII_smc00579) and (BacteroidIII_smc00357) and (BacteroidIII_smc00349) and BacteroidIII_smc01720 and BacteroidIII_smc03861 and BacteroidIII_smc02652 and BacteroidIII_smc03860 and BacteroidIII_smc01333 and BacteroidIII_smc00427 and BacteroidIII_smc03775.
- BacteroidIII_cpd01646 ⇌ BacteroidIII_cpd00001 + BacteroidIII_cpd01710 in the cytosol. 2-isopropylmalate isomerase, encoded by BacteroidIII_smc03795 and BacteroidIII_smc03823.
- BacteroidIII_cpd02693 ⇌ BacteroidIII_cpd00001 + BacteroidIII_cpd01710 in the cytosol. 3-isopropylmalate hydrolyase, encoded by BacteroidIII_smc03823 and BacteroidIII_smc03795.
- BacteroidIII_cpd00001 + BacteroidIII_cpd00002 + BacteroidIII_cpd00053 + BacteroidIII_cpd12829 → BacteroidIII_cpd00067 + BacteroidIII_cpd00009 + BacteroidIII_cpd00008 + BacteroidIII_cpd00023 + BacteroidIII_cpd12313 in the cytosol. L-Aspartyl-tRNA(Asn) amidotransferase, encoded by BacteroidIII_smc01350 and BacteroidIII_smc01352 and BacteroidIII_smc01353.
- BacteroidIII_cpd00072 + BacteroidIII_cpd00009 → BacteroidIII_cpd00001 + BacteroidIII_cpd00236 + BacteroidIII_cpd00196 in the cytosol. D Fructose 6 phosphate D erythrose 4 phosphate lyase, encoded by BacteroidIII_sma1084 or BacteroidIII_smc04146.
- BacteroidIII_cpd00001 + BacteroidIII_cpd00002 + BacteroidIII_cpd00053 + BacteroidIII_cpd12828 → BacteroidIII_cpd00067 + BacteroidIII_cpd00009 + BacteroidIII_cpd00008 + BacteroidIII_cpd00023 + BacteroidIII_cpd12060 in the cytosol. L-Glutamyl-tRNA(Gln) amidotransferase, encoded by BacteroidIII_smc01350 and BacteroidIII_smc01352 and BacteroidIII_smc01353.
- BacteroidIII_cpd00009 + BacteroidIII_cpd00155 ⇌ BacteroidIII_cpd00089 + BacteroidIII_cpd15302 in the cytosol. cpd00155 phosphorylase, encoded by BacteroidIII_smc04460.
- BacteroidIII_cpd00089 ⇌ BacteroidIII_cpd00079 in the cytosol. Glucose-1-phosphate phosphomutase, encoded by BacteroidIII_smc03925.
- BacteroidIII_cpd00079 ⇌ BacteroidIII_cpd00863 in the cytosol. Glucose-6-phosphate isomerase   reaction 2, encoded by BacteroidIII_smc02163.
- BacteroidIII_cpd00863 ⇌ BacteroidIII_cpd00072 in the cytosol. Glucose-6-phosphate isomerase   reaction 1, encoded by BacteroidIII_smc02163.
- BacteroidIII_cpd00102 + BacteroidIII_cpd00238 ⇌ BacteroidIII_cpd00072 + BacteroidIII_cpd00236 in the cytosol. Transaldolase, encoded by BacteroidIII_smc02495.
- BacteroidIII_cpd00072 + BacteroidIII_cpd00053 ⇌ BacteroidIII_cpd00023 + BacteroidIII_cpd00288 in the cytosol. Glucosamine--fructose-6-phosphate aminotransferase, encoded by BacteroidIII_smc00231 or BacteroidIII_sma0878.
- BacteroidIII_cpd00024 + BacteroidIII_cpd00342 ⇌ BacteroidIII_cpd00023 + BacteroidIII_cpd00918 in the cytosol. N2 Acetyl L ornithine 2 oxoglutarate aminotransferase, encoded by BacteroidIII_smc02138 or BacteroidIII_smb21186 or BacteroidIII_smb20277 or BacteroidIII_smb20379 or BacteroidIII_smb20973 or BacteroidIII_smb20423.
- BacteroidIII_cpd00023 + BacteroidIII_cpd00342 ⇌ BacteroidIII_cpd00477 + BacteroidIII_cpd00064 in the cytosol. Glutamate N-acetyltransferase, encoded by BacteroidIII_smc02450.
- BacteroidIII_cpd00064 → BacteroidIII_cpd00129 + BacteroidIII_cpd00013 in the cytosol. L Ornithine ammonia lyasecyclizing, encoded by BacteroidIII_smb21494.
- BacteroidIII_cpd00013 + BacteroidIII_cpd00216 ⇌ BacteroidIII_cpd00001 + BacteroidIII_cpd08210 in the cytosol. 4-amino-4-deoxychorismate synthase, encoded by BacteroidIII_smc04013.
- BacteroidIII_cpd00001 + BacteroidIII_cpd02012 ⇌ BacteroidIII_cpd00060 + BacteroidIII_cpd00047 in the cytosol. N-Formyl-L-methionine amidohydrolase, encoded by BacteroidIII_smc01101.
- BacteroidIII_cpd00001 + BacteroidIII_cpd03518 ⇌ BacteroidIII_cpd00067 + BacteroidIII_cpd00047 + BacteroidIII_cpd03519 in the cytosol. GTP cyclohydrolase - 2, encoded by BacteroidIII_smc01005.
- BacteroidIII_cpd00001 + BacteroidIII_cpd00378 ⇌ BacteroidIII_cpd00013 + BacteroidIII_cpd00047 in the cytosol. Formamide amidohydrolase, encoded by BacteroidIII_smc04290.
- BacteroidIII_cpd00013 [extracellular space] ⇌ BacteroidIII_cpd00013 [cytosol]. NH3 (ammonia) transport via diffusion, encoded by BacteroidIII_smc03807.
- BacteroidIII_cpd00001 + BacteroidIII_cpd00007 + BacteroidIII_cpd11340 ⇌ BacteroidIII_cpd00013 + BacteroidIII_cpd00025 + BacteroidIII_cpd11341 in the cytosol. gamma-glutamylputrescine oxidoreductase, encoded by BacteroidIII_smc01972.
- BacteroidIII_cpd00067 + BacteroidIII_cpd00001 + BacteroidIII_cpd00015 + BacteroidIII_cpd00117 ⇌ BacteroidIII_cpd00020 + BacteroidIII_cpd00982 + BacteroidIII_cpd00013 in the cytosol. D Amino acid dehydrogenase, encoded by BacteroidIII_smc03265 or BacteroidIII_smc00797 or BacteroidIII_smc03200.
- BacteroidIII_cpd02711 ⇌ BacteroidIII_cpd00020 + BacteroidIII_cpd00102 in the cytosol. 2-dehydro-3-deoxyphosphogluconate aldolase, encoded by BacteroidIII_smc03153.
- BacteroidIII_cpd00020 + BacteroidIII_cpd00346 → BacteroidIII_cpd00067 + 2 BacteroidIII_cpd00001 + BacteroidIII_cpd02120 in the cytosol. Dihydrodipicolinate synthase, encoded by BacteroidIII_smc02404.
- BacteroidIII_cpd00001 + BacteroidIII_cpd00053 + BacteroidIII_cpd00103 → BacteroidIII_cpd00023 + BacteroidIII_cpd00012 + BacteroidIII_cpd01982 in the cytosol. Amidophosphoribosyltransferase, encoded by BacteroidIII_smc00554.
- BacteroidIII_cpd00024 + BacteroidIII_cpd00041 ⇌ BacteroidIII_cpd00032 + BacteroidIII_cpd00023 in the cytosol. Aspartate transaminase, encoded by BacteroidIII_smc01578.
- BacteroidIII_cpd00023 + BacteroidIII_cpd02724 → BacteroidIII_cpd00024 + BacteroidIII_cpd02698 in the cytosol. N Succinyl L 2 6 diaminoheptanedioate 2 ocoglytarate, encoded by BacteroidIII_Unknown_2.
- BacteroidIII_cpd00024 + BacteroidIII_cpd00807 ⇌ BacteroidIII_cpd00023 + BacteroidIII_cpd00930 in the cytosol. Histidinol-phosphate aminotransferase, encoded by BacteroidIII_smc02393 or BacteroidIII_smc00710 or BacteroidIII_sma0387 or BacteroidIII_smc03885.
- BacteroidIII_cpd00024 + BacteroidIII_cpd00066 ⇌ BacteroidIII_cpd00023 + BacteroidIII_cpd00143 in the cytosol. Phenylalanine transaminase, encoded by BacteroidIII_smc02393 or BacteroidIII_smc00710 or BacteroidIII_sma0387 or BacteroidIII_smc03885.
- BacteroidIII_cpd00024 + BacteroidIII_cpd00069 ⇌ BacteroidIII_cpd00023 + BacteroidIII_cpd00868 in the cytosol. Tyrosine transaminase, encoded by BacteroidIII_smc04326 or BacteroidIII_smc01578 or BacteroidIII_smc00294 or BacteroidIII_smc00387 or BacteroidIII_smc02262 or BacteroidIII_smb20039 or BacteroidIII_smc01969 or BacteroidIII_smc04386 or BacteroidIII_smc03885 or BacteroidIII_smc02393 or BacteroidIII_smc00710 or BacteroidIII_sma0387.
- BacteroidIII_cpd00024 + BacteroidIII_cpd00616 ⇌ BacteroidIII_cpd00023 + BacteroidIII_cpd00219 in the cytosol. Prephenate transaminase, encoded by BacteroidIII_smc04326 or BacteroidIII_smc01578 or BacteroidIII_smc00294 or BacteroidIII_smc00387 or BacteroidIII_smc02262 or BacteroidIII_smb20039 or BacteroidIII_smc01969 or BacteroidIII_smc04386.